Citric Acid Cycle in Saccharomyces cerevisiae S288C
Subsystem of Published model iFF708, a genome-scale metabolic model of Saccharomyces cerevisiae S288C. It holds 2 reactions and 2 genes.
The model file names no subsystems; reactions are grouped by the subsystem or pathway that their identifiers have in BiGG, VMH, KEGG or MetaCyc, so a group may be only a fragment of its pathway.

reaction | equation | compartment | EC | gene rule | PMID
Malate dehydrogenase, peroxisomal | malate_C4H6O5 + NAD(+)_C21H27N7O14P2 <-> NADH_C21H29N7O14P2 + oxaloacetate_C4H4O5 | cytosol | - | MDH3 [YDL078C] | -
Malate dehydrogenase, cytoplasmic | malate_C4H6O5 + NAD(+)_C21H27N7O14P2 <-> NADH_C21H29N7O14P2 + oxaloacetate_C4H4O5 | cytosol | - | MDH2 [YOL126C] | -

Genes: MDH3, MDH2